One subsystem of Path2Models BMID000000141411, a genome-scale metabolic model of Thermoplasma volcanium (strain ATCC 51530 / DSM 4299 / JCM 9571 / NBRC 15438 / GSS1): 7 reactions and 5 genes.
The model assigns no subsystems; reactions are grouped by the KEGG pathway of their KEGG reaction, so a group may be only a fragment of its pathway. Arrows are two-way because the pipeline did not curate directions.

reaction | equation | compartment | EC | gene rule | PMID
Hydrogen selenide:NADP+ oxidoreductase | 2 H(+) + 3 H2O + 3 NADP(+) + hydrogen selenide ⇌ 5 H(+) + selenous acid + 3 NADPH | intracellular | 1.8.1.2, 1.8.1.9 | TVG_RS06040 [TVN1129] | -
Selenomethionine:tRNAMet ligase (AMP-forming) | diphosphate(3-) + AMP + Sem-tRNA(Met) ⇌ L-selenomethionine + ATP + tRNA(Met) | intracellular | 6.1.1.10 | metG [TVN1220] | -
Selenomethionine methanethiol-lyase (deaminating) | NH4(+) + 2-oxobutanoate + methylselenol ⇌ L-selenomethionine + H2O | intracellular | 4.4.1.1, 4.4.1.11 | TVG_RS00920 [TVN0174] | -
5-methyltetrahydropteroyltri-L-glutamate:L-selenohomocysteine Se-methyltransferase | 5 H(+) + L-selenomethionine + tetrahydropteroyltri-L-glutamate(4-) ⇌ 5 H(+) + selenohomocysteine + 5-methyltetrahydropteroyltri-L-glutamate(4-) | intracellular | 2.1.1.13, 2.1.1.14 | TVG_RS06010 [TVN1123] | -
methaneselenol:NADP+ oxidoreductase | 2 H2O + 2 NADP(+) + methylselenol ⇌ 2 H(+) + Methylselenic acid + 2 NADPH | intracellular | 1.8.1.9 | TVG_RS06040 [TVN1129] | -
O-phosphorylhomoserine:selenocysteine Se-(3-amino-3-carboxypropyl)transferase | H(+) + O-phosphonato-L-homoserine(2-) + L-selenocysteine zwitterion ⇌ H(+) + L-selenocystathionine + phosphate | intracellular | 2.5.1.-, 2.5.1.48 | TVG_RS05410 [TVN1007] | -
O4-succinyl-L-homoserine:L-selenocysteine Se-(3-amino-3-carboxypropyl)transferase | H(+) + L-selenocystathionine + succinate(2-) ⇌ L-selenocysteine zwitterion + O-succinyl-L-homoserinate(1-) | intracellular | 2.5.1.48 | TVG_RS05410 [TVN1007] | -

Genes: TVG_RS06040, metG, TVG_RS00920, TVG_RS05410, TVG_RS06010

Subsystem: Selenocompound metabolism